One subsystem of azospira_genomic (mishakula-group/community_sampling), a genome-scale metabolic model of an organism or community that the file does not name: 6 reactions and 4 genes.
The model file names no subsystems; reactions are grouped by the subsystem or pathway that their identifiers have in BiGG, VMH, KEGG or MetaCyc, so a group may be only a fragment of its pathway.

1. Glycolate:oxygen 2-oxidoreductase, EC 1.1.3.15, 1.1.3.1
   O20 [oryzae_c] + Glycolate0 [oryzae_c] + 0.01 oryzae_GLYCTO1_oryzae_c upper bound [fraction_reaction] → H2O20 [oryzae_c] + Glyoxalate0 [oryzae_c]
   Genes: oryzae_NC_016616_1_1753945_1752875

2. Glycolate:NAD+ oxidoreductase, EC 1.1.1.29
   NAD0 [oryzae_c] + Glycolate0 [oryzae_c] + 0.01 oryzae_GLYCLTDx_oryzae_c upper bound [fraction_reaction] → H+0 [oryzae_c] + Glyoxalate0 [oryzae_c] + NADH0 [oryzae_c]
   Genes: oryzae_NC_016616_1_122596_121670

3. D-Glycerate:NAD+ 2-oxidoreductase, EC 1.1.1.81
   NAD0 [oryzae_c] + Glycerate0 [oryzae_c] + 0.01 oryzae_GLYCDH_1_oryzae_c upper bound [fraction_reaction] ⇌ H+0 [oryzae_c] + NADH0 [oryzae_c] + Hydroxypyruvate0 [oryzae_c] + 0.01 oryzae_GLYCDH_1_oryzae_c lower bound [fraction_reaction]
   Genes: oryzae_NC_016616_1_122596_121670 or oryzae_NC_016616_1_3673568_3672474

4. ATP:(R)-glycerate 2-phosphotransferase, EC 2.7.1.165
   ATP0 [oryzae_c] + Glycerate0 [oryzae_c] + 0.01 oryzae_GLYCK2_oryzae_c upper bound [fraction_reaction] → H+0 [oryzae_c] + ADP0 [oryzae_c] + 2-Phospho-D-glycerate0 [oryzae_c]

5. 5,10-Methylenetetrahydrofolate:glycine hydroxymethyltransferase, EC 2.1.2.1
   H2O0 [oryzae_c] + Glycine0 [oryzae_c] + 5-10-Methylenetetrahydrofolate0 [oryzae_c] + 0.01 oryzae_GHMT_oryzae_c upper bound [fraction_reaction] ⇌ L-Serine0 [oryzae_c] + Tetrahydrofolate0 [oryzae_c] + 0.01 oryzae_GHMT_oryzae_c lower bound [fraction_reaction]
   Genes: oryzae_NC_016616_1_1328632_1329873

6. 5,10-methylenetetrahydromethanopterin:glycine hydroxymethyltransferase, EC 2.1.2.1
   L-Serine0 + H4MPT0 → H2O0 + Glycine0 + 5,10-Methylenetetrahydromethanopterin0  (oryzae_c)
   Genes: oryzae_NC_016616_1_1328632_1329873 Closed in the default model.

Genes: oryzae_NC_016616_1_1753945_1752875, oryzae_NC_016616_1_122596_121670, oryzae_NC_016616_1_1328632_1329873, oryzae_NC_016616_1_3673568_3672474

Subsystem: photorespiration